. (ModelSEED/MicrobiomeNotebooks): Reactions with no subsystem (part 2 of 2)
Organism: Holdemanella biformis DSM 3989
214 reactions and 173 genes.

- CTP + 1,2-dioctadec-11-enoyl-sn-glycerol 3-phosphate → PPi + H+ + CDP-1,2-dioctadec-11-enoylglycerol in the cytosol. CDP-diacylglycerol synthetase (n-C18:1) (EC 2.7.7.41), encoded by KJCAKO_06635.
- ATP + 1,2-Diacyl-sn-glycerol dihexadecanoyl → ADP + 1,2-dihexadecanoyl-sn-glycerol 3-phosphate in the cytosol. diacylglycerol kinase (n-C16:0) (EC 2.7.1.107), encoded by KJCAKO_03345.
- CTP + 1,2-dihexadecanoyl-sn-glycerol 3-phosphate → PPi + H+ + CDP-1,2-dihexadecanoylglycerol in the cytosol. CDP-diacylglycerol synthetase (n-C16:0) (EC 2.7.7.41), encoded by KJCAKO_06635.
- 24 CDPglycerol + Diglucosyl-1,2 diisoheptadecanoylglycerol ⇌ 24 CMP + 24 H+ + Isoheptadecanoyllipoteichoic acid (n=24), linked, unsubstituted in the cytosol. isoheptadecanoyl-lipoteichoic acid synthesis (n=24), linked, unsubstituted (EC 2.7.8.12), encoded by KJCAKO_02790 or KJCAKO_09830 or KJCAKO_09835 or KJCAKO_09840.
- ATP + NH3 + Undecaprenyl-diphospho-N-acetylmuramoyl-(N-acetylglucosamine)-L-alanyl-D-glutamyl-L-lysyl-D-alanyl-D-alanine → ADP + Phosphate + H+ + Undecaprenyl-diphospho-N-acetylmuramoyl-(N-acetylglucosamine)-L-alanyl-D-glutaminyl-L-lysyl-D-alanyl-D-alanine in the cytosol. Undecaprenyl-diphospho-N-acetylmuramoyl-(N-acetylglucosamine)- (EC 6.3.1.2), encoded by KJCAKO_04340.
- 24 CDPglycerol + Diglucosyl-1,2 distearoylglycerol ⇌ 24 CMP + 24 H+ + Stearoyllipoteichoic acid (n=24), linked, unsubstituted in the cytosol. stearoyl-lipoteichoic acid synthesis (n=24), linked, unsubstituted (EC 2.7.8.12), encoded by KJCAKO_02790 or KJCAKO_09830 or KJCAKO_09835 or KJCAKO_09840.
- 24 UDP-N-acetylglucosamine + Stearoyllipoteichoic acid (n=24), linked, unsubstituted ⇌ 24 UDP + Stearoyllipoteichoic acid (n=24), linked, N-acetyl-D-glucosamine in the cytosol. stearoyl-lipoteichoic acid synthesis (n=24), linked, N-acetylglucosamine substituted (EC 2.7.8.-), encoded by KJCAKO_10205.
- 24 UDP-glucose + Stearoyllipoteichoic acid (n=24), linked, unsubstituted ⇌ 24 UDP + Stearoyllipoteichoic acid (n=24), linked, glucose substituted in the cytosol. stearoyl-lipoteichoic acid synthesis (n=24), linked, glucose substituted (EC 2.4.1.52), encoded by KJCAKO_04750 or KJCAKO_04815.
- H+ + dATP + GMP ⇌ GDP + dADP in the cytosol. guanylate kinase (GMP:dATP), encoded by KJCAKO_03550.
- H2O + two linked disacharide pentapeptide and tetrapeptide murein units (uncrosslinked, middle of chain) ⇌ D-Alanine + two linked disacharide tetrapeptide murein units (uncrosslinked, middle of chain) in the cytosol. murein D,D-carboxypeptidase (murein5p4p) (periplasm) (EC 3.4.16.4), encoded by KJCAKO_01895 or KJCAKO_05025 or KJCAKO_08230.
- H2O + two disacharide linked murein units, pentapeptide crosslinked tetrapeptide (A2pm->D-ala) (middle of chain) ⇌ D-Alanine + two disacharide linked murein units, tetrapeptide corsslinked tetrapeptide (A2pm->D-ala) (middle of chain) in the cytosol. murein D,D-carboxypeptidase (murein5px4p) (periplasm) (EC 3.4.16.4), encoded by KJCAKO_01895 or KJCAKO_05025 or KJCAKO_08230.
- H2O + two disacharide linked murein units, tetrapeptide corsslinked tetrapeptide (A2pm->D-ala) (middle of chain) ⇌ two linked disacharide tetrapeptide murein units (uncrosslinked, middle of chain) in the cytosol. murein D,D-endopeptidase (murein4px4p) (periplasm), encoded by KJCAKO_01895 or KJCAKO_05025 or KJCAKO_08230.
- H2O + 1-tetradec-7-enoyl-sn-glycerol 3-phosphate → 2 H+ + Glycerol-3-phosphate + tetradecenoate in the cytosol. Lysophospholipase L1 (2-acylglycerophosphotidate, n-C14:1) (periplasm) (EC 3.1.1.5), encoded by KJCAKO_07395 or KJCAKO_12090.
- H2O + NAD + Aminoacetaldehyde → NADH + Glycine + 2 H+ in the cytosol. aldehyde dehydrogenase (aminoacetaldehyde, NAD), encoded by KJCAKO_11145.
- H2O + Ala-Leu → L-Alanine + L-Leucine in the cytosol. aminopeptidase (EC 3.4.13.18), encoded by KJCAKO_10075 or KJCAKO_02530 or KJCAKO_05330 or KJCAKO_11670 or KJCAKO_11670.
- 24 CDPglycerol + Diglucosyl-1,2 diisotetradecanoylglycerol ⇌ 24 CMP + 24 H+ + Isotetradecanoyllipoteichoic acid (n=24), linked, unsubstituted in the cytosol. isotetradecanoyl-lipoteichoic acid synthesis (n=24), linked, unsubstituted (EC 2.7.8.12), encoded by KJCAKO_02790 or KJCAKO_09830 or KJCAKO_09835 or KJCAKO_09840.
- 24 UDP-glucose + Isotetradecanoyllipoteichoic acid (n=24), linked, unsubstituted ⇌ 24 UDP + Isotetradecanoyllipoteichoic acid (n=24), linked, glucose substituted in the cytosol. isotetradecanoyl-lipoteichoic acid synthesis (n=24), linked, glucose substituted (EC 2.4.1.52), encoded by KJCAKO_04750 or KJCAKO_04815.
- 24 UDP-N-acetylglucosamine + Isotetradecanoyllipoteichoic acid (n=24), linked, unsubstituted ⇌ 24 UDP + Isotetradecanoyllipoteichoic acid (n=24), linked, N-acetyl-D-glucosamine in the cytosol. isotetradecanoyl-lipoteichoic acid synthesis (n=24), linked, N-acetylglucosamine substituted (EC 2.7.8.-), encoded by KJCAKO_10205.
- Prenol-45n teichoic acid-glucose substituted + Peptidoglycan polymer (n-1 subunits) ⇌ H+ + Undecaprenylphosphate + glycerol teichoic acid (n=45), linked, glucose substituted in the cytosol. Teichoic acid (glucose substituted) export (EC 3.6.3.40), encoded by (KJCAKO_02765 or KJCAKO_09820) and KJCAKO_09815.
- Prenol-45n teichoic acid + Peptidoglycan polymer (n-1 subunits) ⇌ H+ + Undecaprenylphosphate + glycerol teichoic acid (n=45), linked, unsubstituted in the cytosol. Teichoic acid (unsubstituted) export (EC 3.6.3.40), encoded by (KJCAKO_02765 or KJCAKO_09820) and KJCAKO_09815.
- Prenol-45n teichoic acid-alanine substituted + Peptidoglycan polymer (n-1 subunits) ⇌ H+ + Undecaprenylphosphate + glycerol teichoic acid (n=45), linked, D-ala substituted in the cytosol. Teichoic acid (D-alanine substituted) export (EC 3.6.3.40), encoded by (KJCAKO_02765 or KJCAKO_09820) and KJCAKO_09815.
- ATP + CoA + fa12 → PPi + AMP + fa12coa in the cytosol. FACOAL170(anteiso) (EC 6.2.1.3), encoded by KJCAKO_02955.
- NADP + GDP-L-rhamnose ⇌ NADPH + H+ + GDP-4-oxo-L-rhamnose in the cytosol. dTDP-6-deoxy-L-mannose:NADP+ 4-oxidoreductase (EC 1.1.1.133), encoded by KJCAKO_02810 or KJCAKO_06040.
- H2O + NAD + Glyoxalate ⇌ NADH + 2 H+ + Oxalate in the cytosol. aldehyde dehydrogenase (glyoxylate, NAD), encoded by KJCAKO_11145.
- H2O + N-Acetyl-D-glucosamine(anhydrous)N-Acetylmuramyl-tripeptide ⇌ L-alanine-D-glutamate-meso-2,6-diaminoheptanedioate + N-Acetyl-D-glucosamine(anhydrous)N-Acetylmuramic acid in the cytosol. N-Acetyl-D-glucosamine(anhydrous)N-Acetylmuramyl-tripeptide amidase, encoded by KJCAKO_03660 or KJCAKO_05495.
- H2O + 1,6-anhydrous-N-Acetylmuramyl-tripeptide ⇌ L-alanine-D-glutamate-meso-2,6-diaminoheptanedioate + 1,6-anhydrous-N-Acetylmuramate in the cytosol. anhydrous-N-Acetylmuramyl-tripeptide amidase, encoded by KJCAKO_03660 or KJCAKO_05495.
- H2O + 1,6-anhydrous-N-Acetylmuramyl-tetrapeptide ⇌ L-alanine-D-glutamate-meso-2,6-diaminoheptanedioate-D-alanine + 1,6-anhydrous-N-Acetylmuramate in the cytosol. anhydrous-N-Acetylmuramyl-tetrapeptide amidase, encoded by KJCAKO_03660 or KJCAKO_05495.
- H2O + N-Acetyl-D-glucosamine(anhydrous)N-Acetylmuramyl-tetrapeptide ⇌ L-alanine-D-glutamate-meso-2,6-diaminoheptanedioate-D-alanine + N-Acetyl-D-glucosamine(anhydrous)N-Acetylmuramic acid in the cytosol. N-Acetyl-D-glucosamine(anhydrous)N-Acetylmuramyl-tetrapeptide amidase, encoded by KJCAKO_03660 or KJCAKO_05495.
- ATP + 1,2-Diisohexadecanoyl-sn-glycerol → ADP + 1,2-diisohexadecanoyl-sn-glycerol 3-phosphate in the cytosol. isohexadecanoyl-Diacylglycerol kinase (EC 2.7.1.107), encoded by KJCAKO_03345.
- CTP + 1,2-diisohexadecanoyl-sn-glycerol 3-phosphate → PPi + H+ + CDP-1,2-diisohexadecanoylglycerol in the cytosol. isohexadecanoyl-phosphatidate cytidylyltransferase (EC 2.7.7.41), encoded by KJCAKO_06635.
- H2O + 2-Acyl-sn-glycero-3-phosphoglycerol tetradec-7-enoyl → H+ + Glycerophosphoglycerol + tetradecenoate in the cytosol. Lysophospholipase L2 (2-acylglycerophosphoglycerol, n-C14:1) (EC 3.1.1.5), encoded by KJCAKO_07395 or KJCAKO_12090.
- ATP + 1,2-Diacyl-sn-glycerol dioctadecanoyl → ADP + 1,2-dioctadecanoyl-sn-glycerol 3-phosphate in the cytosol. diacylglycerol kinase (n-C18:0) (EC 2.7.1.107), encoded by KJCAKO_03345.
- CTP + 1,2-dioctadecanoyl-sn-glycerol 3-phosphate → PPi + H+ + CDP-1,2-dioctadecanoylglycerol in the cytosol. CDP-diacylglycerol synthetase (n-C18:0) (EC 2.7.7.41), encoded by KJCAKO_06635.
- H2O + Adenosine 3-5-bisphosphate → Phosphate + AMP in the cytosol. Adenosine 3',5'-bisphosphate 3'-phosphohydrolase (EC 3.1.3.7), encoded by KJCAKO_06600.
- H2O + Arbutin-6P ⇌ D-glucose-6-phosphate + Quinol in the cytosol. Arbutin 6-phosphate glucohydrolase (EC 3.2.1.86), encoded by KJCAKO_04390.
- D-glucose-6-phosphate ⇌ D-fructose-6-phosphate in the cytosol. D-glucose-6-phosphate aldose-ketose-isomerase (EC 5.3.1.9), encoded by KJCAKO_01840 or KJCAKO_04670 or KJCAKO_01840.
- D-mannose-6-phosphate ⇌ D-fructose-6-phosphate in the cytosol. D-mannose-6-phosphate aldose-ketose-isomerase (EC 5.3.1.8), encoded by KJCAKO_01705 or KJCAKO_01845 or KJCAKO_06035 or KJCAKO_08160 or KJCAKO_01705 or KJCAKO_01845 or KJCAKO_08160.
- D-glucose-6-phosphate → Inositol 1-phosphate in the cytosol. myo-Inositol-1-phosphate synthase, no gene assigned.
- H2O + Salicin-6P → D-glucose-6-phosphate + Saligenin in the cytosol. 6-phospho-beta-glucosidase, encoded by KJCAKO_04390.
- ATP + 1,2-Diisoheptadecanoyl-sn-glycerol ⇌ ADP + 1,2-diisoheptadecanoyl-sn-glycerol 3-phosphate in the cytosol. isoheptadecanoyl-Diacylglycerol kinase (EC 2.7.1.107), encoded by KJCAKO_03345.
- CTP + 1,2-diisoheptadecanoyl-sn-glycerol 3-phosphate → PPi + H+ + CDP-1,2-diisoheptadecanoylglycerol in the cytosol. isoheptadecanoyl-phosphatidate cytidylyltransferase (EC 2.7.7.41), encoded by KJCAKO_06635.
- L-Lactate + Menaquinone 8 → Pyruvate + Menaquinol 8 in the cytosol. L-Lactate dehydrogenase (menaquinone) (EC 1.1.2.3), encoded by KJCAKO_06970 or KJCAKO_07930 or KJCAKO_12075 or KJCAKO_07930.
- ATP + 1,2-Dianteisopentadecanoyl-sn-glycerol ⇌ ADP + 1,2-dianteisopentadecanoyl-sn-glycerol 3-phosphate in the cytosol. anteisopentadecanoyl-Diacylglycerol kinase (EC 2.7.1.107), encoded by KJCAKO_03345.
- CTP + 1,2-dianteisopentadecanoyl-sn-glycerol 3-phosphate → PPi + H+ + CDP-1,2-dianteisopentadecanoylglycerol in the cytosol. anteisopentadecanoyl-phosphatidate cytidylyltransferase (EC 2.7.7.41), encoded by KJCAKO_06635.
- 24 CDPglycerol + Diglucosyl-1,2 dianteisopentadecanoylglycerol ⇌ 24 CMP + 24 H+ + Anteisopentadecanoyllipoteichoic acid (n=24), linked, unsubstituted in the cytosol. anteisopentadecanoyl-lipoteichoic acid synthesis (n=24), linked, unsubstituted (EC 2.7.8.12), encoded by KJCAKO_02790 or KJCAKO_09830 or KJCAKO_09835 or KJCAKO_09840.
- 24 UDP-N-acetylglucosamine + Anteisopentadecanoyllipoteichoic acid (n=24), linked, unsubstituted ⇌ 24 UDP + Anteisopentadecanoyllipoteichoic acid (n=24), linked, N-acetyl-D-glucosamine in the cytosol. anteisopentadecanoyl-lipoteichoic acid synthesis (n=24), linked, N-acetylglucosamine substituted (EC 2.7.8.-), encoded by KJCAKO_10205.
- 24 CDPglycerol + Diglucosyl-1,2 dianteisoheptadecanoylglycerol ⇌ 24 CMP + 24 H+ + Anteisoheptadecanoyllipoteichoic acid (n=24), linked, unsubstituted in the cytosol. anteisoheptadecanoyl-lipoteichoic acid synthesis (n=24), linked, unsubstituted (EC 2.7.8.12), encoded by KJCAKO_02790 or KJCAKO_09830 or KJCAKO_09835 or KJCAKO_09840.
- 0.516638 dATP + 0.516638 dCTP + 0.516638 dGTP + 0.516638 TTP → DNA + 2.06655 PPi in the cytosol. DNA synthesis, encoded by KJCAKO_04575 and KJCAKO_06675 and (KJCAKO_00435 or KJCAKO_03240 or KJCAKO_06595) and KJCAKO_09675 and (KJCAKO_04095 or KJCAKO_07095) and KJCAKO_03375 and KJCAKO_03670 and KJCAKO_11835 and KJCAKO_09720 and (KJCAKO_00200 or KJCAKO_01365 or KJCAKO_11905 or KJCAKO_12685) and KJCAKO_03235 and KJCAKO_03375 and (KJCAKO_06620 or KJCAKO_09980) and KJCAKO_09705 and KJCAKO_07315 and KJCAKO_09700 and KJCAKO_09475 and KJCAKO_03665 and KJCAKO_09725.
- H2O + 2-Acyl-sn-glycero-3-phosphoethanolamine tetradec-7-enoyl → H+ + Glycerophosphoethanolamine + tetradecenoate in the cytosol. Lysophospholipase L2 (2-acylglycerophosphoethanolamine, n-C14:1) (EC 3.1.1.5), encoded by KJCAKO_07395 or KJCAKO_12090.
- ATP + CoA + fa1 → PPi + AMP + fa1coa in the cytosol. FACOAL140(ISO) (EC 6.2.1.3), encoded by KJCAKO_02955.
- Isopentenyldiphosphate + pendp → PPi + H+ + all-trans-Hexaprenyl diphosphate in the cytosol. PPTT (EC 2.5.1.-, 2.5.1.33), encoded by KJCAKO_06260.
- Isopentenyldiphosphate + all-trans-Hexaprenyl diphosphate → PPi + H+ + all-trans-Heptaprenyl diphosphate in the cytosol. trans-hexaprenyltranstransferase (EC 2.5.1.-, 2.5.1.30), encoded by KJCAKO_06260.
- ATP + CoA + fa11 → PPi + AMP + fa11coa in the cytosol. FACOAL170(ISO) (EC 6.2.1.3), encoded by KJCAKO_02955.
- 24 CDPglycerol + Diglucosyl-1,2 diisopentadecanoylglycerol ⇌ 24 CMP + 24 H+ + Isopentadecanoyllipoteichoic acid (n=24), linked, unsubstituted in the cytosol. isopentadecanoyl-lipoteichoic acid synthesis (n=24), linked, unsubstituted (EC 2.7.8.12), encoded by KJCAKO_02790 or KJCAKO_09830 or KJCAKO_09835 or KJCAKO_09840.
- 24 UDP-N-acetylglucosamine + Isopentadecanoyllipoteichoic acid (n=24), linked, unsubstituted ⇌ 24 UDP + Isopentadecanoyllipoteichoic acid (n=24), linked, N-acetyl-D-glucosamine in the cytosol. isopentadecanoyl-lipoteichoic acid synthesis (n=24), linked, N-acetylglucosamine substituted (EC 2.7.8.-), encoded by KJCAKO_10205.
- H2O + H+ + L-2-Lysophosphatidylethanolamine → Glycerophosphoethanolamine + ocdca in the cytosol. Lysophospholipase L1 (2-acylglycerophosphoethanolamine, n-C18:0) (periplasm) (EC 3.1.1.5), encoded by KJCAKO_07395 or KJCAKO_12090.
- ATP + CoA + fa3 → PPi + AMP + fa3coa in the cytosol. FACOAL150(ISO) (EC 6.2.1.3), encoded by KJCAKO_02955.
- H2O + 2-tetradec-7-enoyl-sn-glycerol 3-phosphate → 2 H+ + Glycerol-3-phosphate + tetradecenoate in the cytosol. Lysophospholipase L2 (2-acylglycerophosphotidate, n-C14:1) (EC 3.1.1.5), encoded by KJCAKO_07395 or KJCAKO_12090.
- H2O + three disacharide linked murein units (tetrapeptide crosslinked tetrapeptide (A2pm->D-ala) & tetrapeptide corsslinked tetrapeptide (A2pm->D-ala)) (middle of chain) ⇌ three disacharide linked murein units (tetrapeptide crosslinked tetrapeptide (A2pm->D-ala), one uncrosslinked tetrapaptide) (middle of chain) in the cytosol. murein D,D-endopeptidase (murein4px4px4p) (periplasm), encoded by KJCAKO_01895 or KJCAKO_05025 or KJCAKO_08230.
- ATP + 1,2-Diacyl-sn-glycerol didodecanoyl → ADP + 1,2-didodecanoyl-sn-glycerol 3-phosphate in the cytosol. diacylglycerol kinase (n-C12:0) (EC 2.7.1.107), encoded by KJCAKO_03345.
- CTP + 1,2-didodecanoyl-sn-glycerol 3-phosphate → PPi + H+ + CDP-1,2-didodecanoylglycerol in the cytosol. CDP-diacylglycerol synthetase (n-C12:0) (EC 2.7.7.41), encoded by KJCAKO_06635.
- H2O + cellobiose 6-phoshate → D-Glucose + D-glucose-6-phosphate in the cytosol. 6-phospho-beta-D-glucosyl-(1->4)-D-glucose 6-phosphoglucohydrolase (EC 3.2.1.86), encoded by KJCAKO_04390.
- 24 CDPglycerol + Diglucosyl-1,2 dimyristoylglycerol ⇌ 24 CMP + 24 H+ + Myristoyllipoteichoic acid (n=24), linked, unsubstituted in the cytosol. myristoyl-lipoteichoic acid synthesis (n=24), linked, unsubstituted (EC 2.7.8.12), encoded by KJCAKO_02790 or KJCAKO_09830 or KJCAKO_09835 or KJCAKO_09840.
- 24 UDP-glucose + Myristoyllipoteichoic acid (n=24), linked, unsubstituted ⇌ 24 UDP + Myristoyllipoteichoic acid (n=24), linked, glucose substituted in the cytosol. myristoyl-lipoteichoic acid synthesis (n=24), linked, glucose substituted (EC 2.4.1.52), encoded by KJCAKO_04750 or KJCAKO_04815.
- 24 UDP-N-acetylglucosamine + Myristoyllipoteichoic acid (n=24), linked, unsubstituted ⇌ 24 UDP + Myristoyllipoteichoic acid (n=24), linked, N-acetyl-D-glucosamine in the cytosol. myristoyl-lipoteichoic acid synthesis (n=24), linked, N-acetylglucosamine substituted (EC 2.7.8.-), encoded by KJCAKO_10205.
- ATP + NH3 + Undecaprenyl-diphospho-N-acetylmuramoyl--N-acetylglucosamine-L-ala-D-glu-meso-2-6-diaminopimeloyl-D-ala-D-ala → ADP + Phosphate + H+ + Undecaprenyl-diphospho-N-acetylmuramoyl-(N-acetylglucosamine)-L-alanyl-D-glutaminyl-meso-2,6-diaminopimeloyl-D-alanyl-D-alanine in the cytosol. Undecaprenyl-diphospho-N-acetylmuramoyl-(N-acetylglucosamine)- (EC 6.3.1.2), encoded by KJCAKO_04340.
- Undecaprenyl-diphospho-N-acetylmuramoyl--N-acetylglucosamine-L-ala-D-glu-meso-2-6-diaminopimeloyl-D-ala-D-ala + Peptidoglycan polymer (n-1 subunits) ⇌ Bactoprenyl diphosphate + Peptidoglycan polymer (n subunits) in the cytosol. Peptidoglycan subunit synthesis, encoded by KJCAKO_00715 or KJCAKO_05010.
- 45 CDPglycerol + N-Acetyl-beta-D-mannosaminyl-1,4-N-acetyl-D- glucosaminyldiphosphoundecaprenol ⇌ 45 CMP + 45 H+ + Prenol-45n teichoic acid in the cytosol. CDP-glycerol:poly(glycerophosphate) glycerophosphotransferase (EC 2.7.8.12), encoded by KJCAKO_09840 and (KJCAKO_02790 or KJCAKO_09830 or KJCAKO_09835 or KJCAKO_09840).
- 0.400316 CTP + 0.645033 GTP + 0.432248 UTP + 0.524271 ATP → mRNA + 2.00187 PPi in the cytosol. mRNA synthesis, encoded by KJCAKO_09760 and KJCAKO_07320 and (KJCAKO_12045 or KJCAKO_12050) and KJCAKO_03380 and KJCAKO_03560 and (KJCAKO_11660 or KJCAKO_12200).
- AMP + Triphosphate ⇌ ADP + PPi in the cytosol. adenylate kinase (Inorganic triphosphate), encoded by KJCAKO_11645.
- Phosphate + Maltohexaose ⇌ Glucose-1-phosphate + Maltopentaose in the cytosol. Maltodextrin phosphorylase (maltohexaose), encoded by KJCAKO_02090.
- Phosphate + Maltopentaose ⇌ Glucose-1-phosphate + Maltotetraose in the cytosol. Maltodextrin phosphorylase (maltopentaose), encoded by KJCAKO_02090.
- Phosphate + Glycogen ⇌ Glucose-1-phosphate + glycogen(n-1) in the cytosol. 1,4-alpha-glucan-branching enzyme, encoded by KJCAKO_02090.
- ADPglucose + glycogen(n-1) ⇌ ADP + Glycogen in the cytosol. glycogen synthase (ADPGlc) (EC 2.4.1.21), encoded by KJCAKO_05640.
- 24 CDPglycerol + Diglucosyl-1,2 dipalmitoylglycerol ⇌ 24 CMP + 24 H+ + Palmitoyllipoteichoic acid (n=24), linked, unsubstituted in the cytosol. palmitoyl-lipoteichoic acid synthesis (n=24), linked, unsubstituted (EC 2.7.8.12), encoded by KJCAKO_02790 or KJCAKO_09830 or KJCAKO_09835 or KJCAKO_09840.
- 24 UDP-glucose + Palmitoyllipoteichoic acid (n=24), linked, unsubstituted ⇌ 24 UDP + Palmitoyllipoteichoic acid (n=24), linked, glucose substituted in the cytosol. palmitoyl-lipoteichoic acid synthesis (n=24), linked, glucose substituted (EC 2.4.1.52), encoded by KJCAKO_04750 or KJCAKO_04815.
- 24 UDP-N-acetylglucosamine + Palmitoyllipoteichoic acid (n=24), linked, unsubstituted ⇌ 24 UDP + Palmitoyllipoteichoic acid (n=24), linked, N-acetyl-D-glucosamine in the cytosol. palmitoyl-lipoteichoic acid synthesis (n=24), linked, N-acetylglucosamine substituted (EC 2.7.8.-), encoded by KJCAKO_10205.
- H2O + NAD + AIR ⇌ NADH + 2 Formate + 4 H+ + 4-Amino-5-phosphomethyl-2-methylpyrimidine in the cytosol. 4-amino-2-methyl-5-phosphomethylpyrimidine synthetase, encoded by KJCAKO_02355.
- ATP + 1,2-Diisotetradecanoyl-sn-glycerol ⇌ ADP + 1,2-diisotetradecanoyl-sn-glycerol 3-phosphate in the cytosol. isotetradecanoyl-Diacylglycerol kinase (EC 2.7.1.107), encoded by KJCAKO_03345.
- CTP + 1,2-diisotetradecanoyl-sn-glycerol 3-phosphate → PPi + H+ + CDP-1,2-diisotetradecanoylglycerol in the cytosol. isotetradecanoyl-phosphatidate cytidylyltransferase (EC 2.7.7.41), encoded by KJCAKO_06635.
- ATP + 1,2-Diacyl-sn-glycerol ditetradecanoyl → ADP + 1,2-ditetradecanoyl-sn-glycerol 3-phosphate in the cytosol. diacylglycerol kinase (n-C14:0) (EC 2.7.1.107), encoded by KJCAKO_03345.
- CTP + 1,2-ditetradecanoyl-sn-glycerol 3-phosphate → PPi + H+ + CDP-1,2-ditetradecanoylglycerol in the cytosol. CDP-diacylglycerol synthetase (n-C14:0) (EC 2.7.7.41), encoded by KJCAKO_06635.
- NADH + H+ + Acetol ⇌ NAD + (R)-1,2-Propanediol in the cytosol. aldose reductase (acetol), encoded by KJCAKO_07550.
- ATP + 1,2-Diacyl-sn-glycerol dihexadec-9-enoyl → ADP + 1,2-dihexadec-9-enoyl-sn-glycerol 3-phosphate in the cytosol. diacylglycerol kinase (n-C16:1) (EC 2.7.1.107), encoded by KJCAKO_03345.
- CTP + 1,2-dihexadec-9-enoyl-sn-glycerol 3-phosphate → PPi + H+ + CDP-1,2-dihexadec-9-enoylglycerol in the cytosol. CDP-diacylglycerol synthetase (n-C16:1) (EC 2.7.7.41), encoded by KJCAKO_06635.
- Isopentenyldiphosphate + trans,trans,cis-Geranylgeranyl diphosphate → PPi + H+ + ditrans,dicis-Pentaprenyl diphosphate in the cytosol. trans,trans,cis-geranylgeranyl-diphosphate:isopentenyl-diphosphategeranylgeranylcistransferase (EC 2.5.1.-, 2.5.1.31), encoded by KJCAKO_06640.
- Isopentenyldiphosphate + ditrans,dicis-Pentaprenyl diphosphate → PPi + H+ + ditrans,tricis-Hexaprenyl diphosphate in the cytosol. ditrans,dicis-pentaprenyl-diphosphate:isopentenyl-diphosphatepentaprenylcistransferase (EC 2.5.1.-, 2.5.1.31), encoded by KJCAKO_06640.
- Isopentenyldiphosphate + ditrans,tricis-Hexaprenyl diphosphate → PPi + H+ + ditrans,tetracis-Heptaprenyl diphosphate in the cytosol. ditrans,tricis-hexaprenyl-diphosphate:isopentenyl-diphosphatehexaprenylcistransferase (EC 2.5.1.-, 2.5.1.31), encoded by KJCAKO_06640.
- Isopentenyldiphosphate + ditrans,tetracis-Heptaprenyl diphosphate → PPi + H+ + ditrans,pentacis-Octaprenyl diphosphate in the cytosol. ditrans,tetracis-heptaprenyl-diphosphate:isopentenyl-diphosphateheptaprenylcistransferase (EC 2.5.1.-, 2.5.1.31), encoded by KJCAKO_06640.
- Isopentenyldiphosphate + ditrans,pentacis-Octaprenyl diphosphate → PPi + H+ + ditrans,hexacis-Nonaprenyl diphosphate in the cytosol. ditrans,pentacis-octaprenyl-diphosphate:isopentenyl-diphosphateoctaprenylcistransferase (EC 2.5.1.-, 2.5.1.31), encoded by KJCAKO_06640.
- Isopentenyldiphosphate + ditrans,hexacis-Nonaprenyl diphosphate → PPi + H+ + all trans Decaprenyl diphosphate in the cytosol. ditrans,hexacis-nonaprenyl-diphosphate:isopentenyl-diphosphatenonaprenylcistransferase (EC 2.5.1.-, 2.5.1.31), encoded by KJCAKO_06640.
- Isopentenyldiphosphate + all trans Decaprenyl diphosphate → PPi + H+ + Bactoprenyl diphosphate in the cytosol. di-trans,poly-cis-decaprenyl-diphosphate:isopentenyl-diphosphate undecaprenylcistransferase (EC 2.5.1.-, 2.5.1.31), encoded by KJCAKO_06640.
- H2O + 5-Hydroxyisourate → CO2 + H+ + (R)-Allantoin in the cytosol. rxn04132, no gene assigned.
- H2O + ATP + H+ → NH3 + ITP in the cytosol. ATP aminohydrolase (EC 3.5.4.18), no gene assigned.
- H2O + 5-Hydroxyisourate → CO2 + H+ + Allantoin in the cytosol. rxn04133, no gene assigned.
- NH3 + Glyoxalate → H2O + Iminoglycine in the cytosol. RXN-13329, no gene assigned.
- Enterobactin + fe3 ⇌ Fe-enterochlin in the extracellular. enterobactin Fe(III) binding (spontaneous), no gene assigned.
- NADPH + NH3 + 2 H+ + tetrahydrodipicolinate → NADP + meso-2,6-Diaminopimelate in the cytosol. diaminopimelate dehydrogenase, no gene assigned.
- NADH + H+ + 2-C-methyl-D-erythritol2-4-cyclodiphosphate → H2O + NAD + 1-Hydroxy-2-methyl-2-butenyl 4-diphosphate in the cytosol. 2C-methyl-D-erythritol 2,4 cyclodiphosphate dehydratase, no gene assigned.
- NAD + 2-Isopropylmalate → NADH + CO2 + 4MOP in the cytosol. 3-isopropylmalate dehydrogenase, no gene assigned.
- ATP + H2CO3 + AIR → ADP + Phosphate + H+ + 5'-Phosphoribosyl-4-carboxy-5-aminoimidazole in the cytosol. NCAIR synthetase and NCAIR mutase, no gene assigned.
- NADH + H+ + 2-(sulfomethyl)thiazolidine-4-carboxylic acid → NAD + sulfoethylcysteine in the cytosol. sulfoethylcysteine synthase, no gene assigned.
- ALCTT → 2-Oxo-3-hydroxyisovalerate in the cytosol. 2-Acetolactate methylmutase (EC 5.4.99.3), no gene assigned.
- H2O + 2 NADP + p-hydroxyphenylpyruvate + 4--1-D-Ribitylamino-5-aminouracil → 7,8-didemethyl-8-hydroxy-5-deazariboflavin + 2 NADPH + NH3 + 2 H+ + Oxalate in the cytosol. 7,8-didemethyl-8-hydroxy-5-deazariboflavin synthetase, no gene assigned.
- NAD + (-)threo-iso(homo)3citrate → 2-oxooctanedioic acid + NADH + CO2 in the cytosol. threo-iso(homo)3citrate dehydrogenase, no gene assigned.
- H+ + 2-oxooctanedioic acid → CO2 + 7-oxoheptanoic acid in the cytosol. alpha-ketosubmerate decarboxylase, no gene assigned.
- GTP + L-Lactate → GDP + H+ + 2-phospho-L-lactate in the cytosol. 2-phospho-L-lactate synthase, no gene assigned.
- 2-phospho-L-lactate + GTP → lactyl-(2)-diphospho-(5')-guanosine + PPi in the cytosol. LPPG synthetase, no gene assigned.
- 2 H+ + 2 Cytochrome c2+ + Tetrathionate → 2 Cytochrome c3+ + 2 H2S2O3 in the cytosol. Thiosulfate:ferricytochrome-c oxidoreductase (EC 1.8.2.2), no gene assigned.
- NAD + (-)threo-iso(homo)2citrate → NADH + CO2 + 2-oxoheptanedioic acid in the cytosol. threo-iso(homo)2citrate dehydrogenase, no gene assigned.
- 2-oxoheptanedioic acid + H2O + Acetyl-CoA → (R)-(homo)3citrate + CoA + H+ in the cytosol. alpha-ketopimelate:CoA ligase, no gene assigned.